GCF_002221705.2 (pascalaldo/bigg_models_data): Purine metabolism
Organism: an organism or community that the file does not name
7 reactions and 4 genes.
The model file names no subsystems; reactions are grouped by the subsystem or pathway that their identifiers have in BiGG, VMH, KEGG or MetaCyc, so a group may be only a fragment of its pathway.

1. DGTP:pyruvate 2-O-phosphotransferase, cytosol, EC 2.7.1.40
   DGDP + H+ + Phosphoenolpyruvate => DGTP + Pyruvate  (cytosol)
   Genes: CLOINNGCF_002221705_07445

2. ANTDR
   ATP + Reduced FMN => DATP + FMN C17H19N4O9P + H2O  (cytosol)
   Genes: CLOINNGCF_002221705_15885

3. GDPDPKE
   ATP + GTP + 6 H+ => AMP + PppGpp  (cytosol)
   Genes: CLOINNGCF_002221705_03135

4. PPGPPDPE
   H2O + PppGpp => GTP + 7 H+ + Diphosphate  (cytosol)
   Genes: CLOINNGCF_002221705_03135

5. Nucleoside diphosphate kinase  ATPIDP, EC 2.7.4.6
   ATP + IDP <=> ADP + ITP  (cytosol)
   Genes: CLOINNGCF_002221705_20785

6. RNTR2_2
   Reduced FMN + GTP => DGTP + FMN C17H19N4O9P + H2O  (cytosol)
   Genes: CLOINNGCF_002221705_15885

7. DATP:pyruvate O2-phosphotransferase Purine metabolism EC:2.7.1.40
   DADP + H+ + Phosphoenolpyruvate => DATP + Pyruvate  (cytosol)
   Genes: CLOINNGCF_002221705_07445

Genes: CLOINNGCF_002221705_07445, CLOINNGCF_002221705_15885, CLOINNGCF_002221705_03135, CLOINNGCF_002221705_20785